Lipopolysaccharide biosynthesis in an organism or community that the file does not name
Subsystem of Tepidimicrobiaceae_MAG_08_testmultiplegenomes (TheMEMOLab/SalmonMicrobialGenomeAtlas_SMGA), a genome-scale metabolic model of an organism or community that the file does not name. It holds 16 reactions and 2 genes.
The model file names no subsystems; reactions are grouped by the subsystem or pathway that their identifiers have in BiGG, VMH, KEGG or MetaCyc, so a group may be only a fragment of its pathway.

1. CTP 3 deoxy D manno octulosonate cytidylyltransferase (R_rxn02405), EC 2.7.7.38
   CTP + 3-Deoxy-D-manno-2-octulosonate → H+ + Diphosphate + CMP-3-deoxy-D-manno-octulosonate  (cytosol)
   Genes: unknown gene

2. CMP 3 deoxy D manno oct 2 ulosonate lipid IVA 3 deoxy D manno oct 2 ulosonate transferase (R_rxn03182), EC 2.4.99.12
   CMP-3-deoxy-D-manno-octulosonate + 2,3,2'3'-Tetrakis(beta-hydroxymyristoyl)-D-glucosaminyl-1,6-beta-D-glucosamine 1,4'-bisphosphate → H+ + CMP + KDO-lipid IV(A)  (cytosol)
   Genes: unknown gene

3. CMP 3 deoxy D manno oct 2 ulosonate KDO lipid IVA 3 deoxy D manno oct 2 ulosonate transferase (R_rxn03439), EC 2.4.99.13
   CMP-3-deoxy-D-manno-octulosonate + KDO-lipid IV(A) → H+ + CMP + KDO(2)-lipid IV(A)  (cytosol)
   Genes: unknown gene

4. R05146 (R_rxn06865), EC 2.3.1.-, 2.3.1.241
   KDO(2)-lipid IV(A) + Dodecanoyl-ACP (n-C12:0ACP) → ACP + KDO(2)-lipid IV(A) with laurate  (cytosol)
   Genes: unknown gene

5. R05075 (R_rxn06848), EC 2.3.1.-
   Myristoyl-ACP (n-C14:0ACP) + KDO(2)-lipid IV(A) with laurate → ACP + KDO(2)-lipid (A)  (cytosol)
   Genes: unknown gene

6. D glycero beta D manno heptose 7 phosphate aldose ketose isomerase (R_rxn03917), EC 5.3.1.28
   Sedoheptulose 7-phosphate → D-Glycero-D-manno-heptose 7-phosphate  (cytosol)
   Genes: unknown gene

7. ATP D glycero beta D manno heptose 7 phosphate 1 phosphotransferase (R_rxn03918), EC 2.7.1.167
   ATP + D-Glycero-D-manno-heptose 7-phosphate → H+ + ADP + D-Glycero-D-manno-heptose 1,7-bisphosphate  (cytosol)
   Genes: unknown gene

8. D glycero beta D manno heptose 1 7 bisphosphate 7 phosphohydrolase (R_rxn03919), EC 3.1.3.82
   H2O + D-Glycero-D-manno-heptose 1,7-bisphosphate → Phosphate + D-Glycero-D-manno-heptose 1-phosphate  (cytosol)
   Genes: unknown gene

9. ATP D glycero beta D manno heptose 1 phosphate adenylyltransferase (R_rxn03916), EC 2.7.7.70
   ATP + D-Glycero-D-manno-heptose 1-phosphate → Diphosphate + ADP-D-glycero-D-manno-heptose  (cytosol)
   Genes: unknown gene

10. ADP D glycero D manno heptose 6 epimerase (R_rxn03511), EC 5.1.3.20
   ADP-D-glycero-D-manno-heptose → ADP-L-glycero-D-manno-heptose  (cytosol)
   Genes: unknown gene

11. 3 Hydroxytetradecanoly acyl carrier protein UDP N acetyl glucosamine 3 O 3 hydroxytetradecanoyltransferase (R_rxn06729), EC 2.3.1.129
   H+ + UDP-N-acetyl-D-glucosamine + (R)-3-Hydroxytetradecanoyl-[acyl-carrier protein] → UDP-3-O-(3-hydroxytetradecanoyl)-N-acetylglucosamine + ACP  (cytosol)
   Genes: Tepidimicrobiaceae_MAG_08__testmultiplegenomes.RAST.CDS.1323 or Tepidimicrobiaceae_MAG_08__testmultiplegenomes.RAST.CDS.1961

12. UDP 3 O 3R 3 hydroxymyristoyl N acetylglucosamine amidohydrolase (R_rxn03146), EC 3.5.1.108
   H2O + UDP-3-O-(3-hydroxytetradecanoyl)-N-acetylglucosamine → Acetate + UDP-3-O-(3-hydroxytetradecanoyl)-D-glucosamine  (cytosol)
   Genes: unknown gene

13. 3R 3 hydroxymyristoyl acyl carrier protein UDP 3 O 3R 3 hydroxymyristoyl alpha D glucosamine N acetyltransferase (R_rxn06723), EC 2.3.1.191
   UDP-3-O-(3-hydroxytetradecanoyl)-D-glucosamine + (R)-3-Hydroxytetradecanoyl-[acyl-carrier protein] → UDP-2,3-bis(3-hydroxytetradecanoyl)glucosamine + ACP  (cytosol)
   Genes: unknown gene

14. UDP 2 3 bis3R 3 hydroxymyristoyl alpha D glucosamine 2 3 bis3R 3 hydroxymyristoyl beta D glucosaminyl 1 phosphate phosphohydrolase (R_rxn03130), EC 3.6.1.54
   H2O + UDP-2,3-bis(3-hydroxytetradecanoyl)glucosamine → 2 H+ + UMP + 2,3-Bis(3-hydroxytetradecanoyl)-beta-D-glucosaminyl 1-phosphate  (cytosol)
   Genes: unknown gene

15. UDP 2 3 bis3 hydroxytetradecanoylglucosamine 2 3 bis 3 hydroxytetradecanoyl alpha D glucosaminyl 1 phosphate 2 3 bis3 hydroxytetradecanoyl glucosaminyltransferase (R_rxn03159), EC 2.4.1.182
   UDP-2,3-bis(3-hydroxytetradecanoyl)glucosamine + 2,3-Bis(3-hydroxytetradecanoyl)-beta-D-glucosaminyl 1-phosphate → UDP + Lipid A Disaccharide  (cytosol)
   Genes: unknown gene

16. ATP 2 3 2 3 tetrakis3 hydroxytetradecanoyl D glucosaminyl beta D 1 6 glucosaminyl alpha phosphate 4 O phosphotransferase (R_rxn03181), EC 2.7.1.130
   ATP + Lipid A Disaccharide → H+ + ADP + 2,3,2'3'-Tetrakis(beta-hydroxymyristoyl)-D-glucosaminyl-1,6-beta-D-glucosamine 1,4'-bisphosphate  (cytosol)
   Genes: unknown gene

Genes: Tepidimicrobiaceae_MAG_08__testmultiplegenomes.RAST.CDS.1323, Tepidimicrobiaceae_MAG_08__testmultiplegenomes.RAST.CDS.1961